Gut microbiome atlas model msp_0713: Tryptophan metabolism
Organism: [Clostridium] citroniae (metagenomic species pangenome msp_0713)
5 reactions.
The model file names no subsystems; reactions are grouped by the subsystem or pathway that their identifiers have in BiGG, VMH, KEGG or MetaCyc, so a group may be only a fragment of its pathway.

1. L-Tryotophan indole-lyase (deaminating), EC 4.1.99.1
   H2O + L-Tryptophan → NH3 + Pyruvate + indol  (cytosol)

2. N-Formylanthranilate amidohydrolase, EC 3.5.1.9
   H2O + Formylanthranilate ⇌ Formate + H+ + Anthranilate  (cytosol)

3. N-Formyl-L-kynurenine amidohydrolase, EC 3.5.1.9
   H2O + N-Formylkynurenine ⇌ Formate + H+ + L-Kynurenine  (cytosol)

4. Aryl-formylamine amidohydrolase, EC 3.5.1.9
   H2O + 5-Hydroxy-N-formylkynurenine ⇌ Formate + H+ + 5-Hydroxykynurenine  (cytosol)

5. Indole-3-acetamide amidohydrolase, EC 3.5.1.4
   H2O + Indole-3-acetamide → NH3 + Indoleacetate  (cytosol)